metaCyc (sthiele/pyasp): inositol diphosphates biosynthesis
Organism: an organism or community that the file does not name
6 reactions.
The model file names no subsystems; reactions are grouped by the subsystem or pathway that their identifiers have in BiGG, VMH, KEGG or MetaCyc, so a group may be only a fragment of its pathway.

1. RXN-10971
   1D-myo-inositol 1,2,3,4,5,6-hexakisphosphate: C6H6O24P6 + ATP: C10H13N5O13P3 <=> 3-diphospho-1D-myo-inositol (1,2,4,5,6)pentakisphosphate: C6H7O27P7 + ADP: C10H12N5O10P2  (CCO-CYTOSOL)

2. ATP:1D-myo-inositol-hexakisphosphate phosphotransferase (RXN-10972)
   1D-myo-inositol 1,2,3,4,5,6-hexakisphosphate: C6H6O24P6 + ATP: C10H13N5O13P3 <=> 1-diphospho-1D-myo-inositol (2,3,4,5,6)pentakisphosphate: C6H7O27P7 + ADP: C10H12N5O10P2  (CCO-CYTOSOL)

3. RXN-10973
   3-diphospho-1D-myo-inositol (1,2,4,5,6)pentakisphosphate: C6H7O27P7 + ATP: C10H13N5O13P3 <=> H+: H + 3,5-bisdiphosphoinositol-1D-myo-inositol (2,3,4,6)tetrakisphosphate: C6H7O30P8 + ADP: C10H12N5O10P2  (CCO-CYTOSOL)

4. ATP:1D-myo-inositol 1-diphosphate 2,3,4,5,6-pentakisphosphate 5-phosphotransferase (RXN-10974)
   1-diphospho-1D-myo-inositol (2,3,4,5,6)pentakisphosphate: C6H7O27P7 + ATP: C10H13N5O13P3 <=> H+: H + 1,5-bisdiphosphoinositol-1D-myo-inositol (2,3,4,6)tetrakisphosphate: C6H7O30P8 + ADP: C10H12N5O10P2  (CCO-CYTOSOL)

5. RXN-10979
   5-diphospho-1D-myo-inositol (1,2,3,4,6)pentakisphosphate: C6H7O27P7 + ATP: C10H13N5O13P3 <=> H+: H + 3,5-bisdiphosphoinositol-1D-myo-inositol (2,3,4,6)tetrakisphosphate: C6H7O30P8 + ADP: C10H12N5O10P2  (CCO-CYTOSOL)

6. ATP:1D-myo-inositol-hexakisphosphate 5-phosphotransferase (RXN-4941)
   D-myo-inositol (1,3,4,5,6)-pentakisphosphate: C6H7O21P5 + ATP: C10H13N5O13P3 <=> a diphospho-1D-myo-inositol tetrakisphosphate: C6H7O24P6 + ADP: C10H12N5O10P2 + H+: H  (CCO-CYTOSOL)